AGORA2 Escherichia coli KTE49: Lipopolysaccharide biosynthesis
Organism: Escherichia coli KTE49
31 reactions and 36 genes.

1. Glucosyltransferase IV, reversible, EC 2.4.1.-
   hydrogenphosphate + Sucrose <-> D-Fructose + D-Glucose 1-phosphate  (cytosol)
   Genes: WP_001296038.1

2. 3-deoxy-D-manno-octulosonic-acid 8-phosphate synthease, reversible, EC 2.5.1.55
   D-Arabinose 5-phosphate + Water + Phosphoenolpyruvate <-> 3-Deoxy-D-manno-octulosonate 8-phosphate + hydrogenphosphate  (cytosol)
   Genes: A1S7_RS14655

3. 3-deoxy-manno-octulosonate-8-phosphatase, EC 3.1.3.45
   Water + 3-Deoxy-D-manno-octulosonate 8-phosphate -> 3-Deoxy-D-manno-2-octulosonate + hydrogenphosphate  (cytosol)
   Genes: A1S7_RS04295

4. 3-deoxy-manno-octulosonate cytidylyltransferase, EC 2.7.7.38
   CTP + 3-Deoxy-D-manno-2-octulosonate -> CMP-3-deoxy-D-manno-octulosonate + Diphosphate  (cytosol)
   Genes: (WP_001554265.1 or WP_000011610.1 or A1S7_RS05495 or A1S7_RS16340) or (A1S7_RS20290 or WP_000922441.1)

5. 3-deoxy-D-manno-octulosonic acid transferase, EC 2.4.99.13
   CMP-3-deoxy-D-manno-octulosonate + KDO-lipid IV(A) <-> CMP + proton + KDO(2)-lipid IV(A)  (cytosol)

6. Endotoxin Synthesis (lauroyl transferase), EC 2.3.1.-
   Dodecanoyl-ACP (n-C12:0ACP) + KDO(2)-lipid IV(A) -> acyl carrier protein + KDO(2)-lipid IV(A) with laurate  (cytosol)
   Genes: A1S7_RS15775 or A1S7_RS11865 or A1S7_RS08535 or WP_001295958.1

7. Endotoxin Synthesis (myristoyl transferase), EC 2.3.1.-
   KDO(2)-lipid IV(A) with laurate + Myristoyl-ACP (n-C14:0ACP) -> acyl carrier protein + KDO(2)-lipid (A)  (cytosol)
   Genes: WP_001296141.1

8. heptosyltransferase I (LPS core synthesis), EC 2.4.1.-
   ADP-L-glycero-D-manno-heptose + KDO(2)-lipid (A) -> ADP + proton + heptosyl-kdo2-lipidA  (cytosol)
   Genes: A1S7_RS02235

9. heptosyltransferase II (LPS core synthesis), EC 2.4.1.-
   ADP-L-glycero-D-manno-heptose + heptosyl-kdo2-lipidA -> ADP + proton + heptosyl-heptosyl-kdo2-lipidA  (cytosol)
   Genes: A1S7_RS02240

10. LPS heptose kinase I (LPS core synthesis), EC 2.7.1.166
   ATP + heptosyl-heptosyl-kdo2-lipidA -> ADP + proton + phospho-heptosyl-heptosyl-kdo2-lipidA  (cytosol)
   Genes: A1S7_RS02190

11. heptosyltransferase III (LPS core synthesis), EC 2.4.1.-
   ADP-L-glycero-D-manno-heptose + phospho-heptosyl-heptosyl-kdo2-lipidA -> ADP + proton + heptosyl-phospho-heptosyl-heptosyl-kdo2-lipidA  (cytosol)
   Genes: A1S7_RS02180

12. LPS heptose kinase II (LPS core synthesis), EC 2.7.1.167
   ATP + heptosyl-phospho-heptosyl-heptosyl-kdo2-lipidA -> ADP + proton + phospho-heptosyl-phospho-heptosyl-heptosyl-kdo2-lipidA  (cytosol)
   Genes: A1S7_RS02215

13. 3-deoxy-D-manno-octulosonic acid transferase III (LPS core biosynthesis), EC 2.4.99.12
   CMP-3-deoxy-D-manno-octulosonate + phospho-heptosyl-phospho-heptosyl-heptosyl-kdo2-lipidA -> CMP + proton + kdo-phospho-heptosyl-phospho-heptosyl-heptosyl-kdo2-lipidA  (cytosol)
   Genes: A1S7_RS02220

14. rhamnosyltransferase I (LPS core biosynthesis), EC 2.4.1.-
   dTDP-L-rhamnose + kdo-phospho-heptosyl-phospho-heptosyl-heptosyl-kdo2-lipidA -> dTDP + proton + inner core oligosaccharide lipid A (E coli)  (cytosol)

15. glucosyltransferase I (LPS core synthesis), EC 2.4.1.-
   inner core oligosaccharide lipid A (E coli) + UDPglucose -> glucosyl-inner core oligosaccharide lipid A + proton + UDP  (cytosol)
   Genes: A1S7_RS02185

16. galactosyltransferase I (LPS core synthesis), EC 2.4.1.-
   glucosyl-inner core oligosaccharide lipid A + UDPglucose -> galactosyl-glucosyl-inner core oligosaccharide lipid A + proton + UDP  (cytosol)
   Genes: A1S7_RS02200

17. glucosyltransferase II (LPS core synthesis), EC 2.4.1.-
   galactosyl-glucosyl-inner core oligosaccharide lipid A + UDPglucose -> glucosyl-galactosyl-glucosyl-inner core oligosaccharide lipid A + proton + UDP  (cytosol)

18. glucosyltransferase III (LPS core synthesis), EC 2.4.1.-
   glucosyl-galactosyl-glucosyl-inner core oligosaccharide lipid A + UDPglucose -> glucosyl-glucosyl-galactosyl-glucosyl-inner core oligosaccharide lipid A + proton + UDP  (cytosol)

19. heptosyltransferase IV (LPS core synthesis), EC 2.4.1.56
   ADP-L-glycero-D-manno-heptose + glucosyl-glucosyl-galactosyl-glucosyl-inner core oligosaccharide lipid A -> ADP + core oligosaccharide lipid A + proton  (cytosol)
   Genes: A1S7_RS02225

20. 3-deoxy-D-manno-octulosonic acid transferase, EC 2.4.99.12
   CMP-3-deoxy-D-manno-octulosonate + 2,3,23-Tetrakis(beta-hydroxymyristoyl)-D-glucosaminyl-1,6-beta-D-glucosamine 1,4-bisphosphate -> CMP + proton + KDO-lipid IV(A)  (cytosol)

21. sedoheptulose 7-phosphate isomerase (reversible), EC 5.3.1.-
   Sedoheptulose 7-phosphate <-> D-Glycero-D-manno-heptose 7-phosphate  (cytosol)

22. D-glycero-D-manno-heptose 7-phosphate kinase, EC 2.7.1.167, 2.7.7.70
   ATP + D-Glycero-D-manno-heptose 7-phosphate -> ADP + D-Glycero-D-manno-heptose 1,7-bisphosphate + proton  (cytosol)

23. D-glycero-D-manno-heptose 1,7-bisphosphate phosphatase, EC 3.1.3.82, 3.1.3.83
   D-Glycero-D-manno-heptose 1,7-bisphosphate + Water -> D-Glycero-D-manno-heptose 1-phosphate + hydrogenphosphate  (cytosol)
   Genes: A1S7_RS20160 or WP_001296149.1

24. D-glycero-D-manno-hepose 1-phosphate adenyltransferase, EC 2.7.1.167, 2.7.7.70
   ATP + D-Glycero-D-manno-heptose 1-phosphate + proton -> ADP-D-glycero-D-manno-heptose + Diphosphate  (cytosol)

25. ADP-D-glycero-D-manno-heptose epimerase, EC 5.1.3.20
   ADP-D-glycero-D-manno-heptose -> ADP-L-glycero-D-manno-heptose  (cytosol)
   Genes: A1S7_RS02245 or WP_001295733.1

26. dTDP-4-dehydrorhamnose reductase, reversible, EC 1.1.1.133
   dTDP-4-dehydro-6-deoxy-L-mannose(2-) + proton + Nicotinamide adenine dinucleotide phosphate - reduced <-> dTDP-L-rhamnose + Nicotinamide adenine dinucleotide phosphate  (cytosol)
   Genes: A1S7_RS10130 or A1S7_RS10130

27. UDP-3-O-acetylglucosamine deacetylase, EC 3.5.1.108
   Water + UDP-3-O-(3-hydroxytetradecanoyl)-N-acetylglucosamine -> Acetate + UDP-3-O-(3-hydroxytetradecanoyl)-D-glucosamine  (cytosol)
   Genes: WP_000595482.1 or A1S7_RS20710

28. UDP-3-O-(3-hydroxymyristoyl)glucosamine acyltransferase, EC 2.3.1.191
   (R)-3-Hydroxytetradecanoyl-[acyl-carrier protein] + UDP-3-O-(3-hydroxytetradecanoyl)-D-glucosamine -> acyl carrier protein + proton + UDP-2,3-bis(3-hydroxytetradecanoyl)glucosamine  (cytosol)
   Genes: A1S7_RS20270

29. Lipid A disaccaride synthase, EC 2.4.1.182
   2,3-Bis(3-hydroxytetradecanoyl)-beta-D-glucosaminyl 1-phosphate + UDP-2,3-bis(3-hydroxytetradecanoyl)glucosamine -> proton + Lipid A Disaccharide + UDP  (cytosol)
   Genes: WP_000139678.1 or A1S7_RS20255

30. Tetraacyldisaccharide 4kinase, EC 2.7.1.130
   ATP + Lipid A Disaccharide -> ADP + proton + 2,3,23-Tetrakis(beta-hydroxymyristoyl)-D-glucosaminyl-1,6-beta-D-glucosamine 1,4-bisphosphate  (cytosol)
   Genes: A1S7_RS16355 or WP_000570547.1

31. UDP-sugar hydrolase, EC 3.6.1.45
   Water + UDP-2,3-bis(3-hydroxytetradecanoyl)glucosamine -> 2 proton + 2,3-Bis(3-hydroxytetradecanoyl)-beta-D-glucosaminyl 1-phosphate + UMP  (cytosol)
   Genes: A1S7_RS18635